A KEGG organism pathway
Organism: Bordetella bronchiseptica MO149 (Prokaryotes > Bacteria > Betaproteobacteria > Bordetella)
Derived from the reference map by orthology, which does not show that the pathway is active here.

## Reaction sequence 1
1) Pyruvate => (S)-2-Acetolactate. (S)-2-Acetolactate + CO2 <=> 2 Pyruvate (R00226, EC 2.2.1.6). Catalysed by acetolactate synthase I/II/III large subunit: BN115_0323, ilvB (BN115_0334), BN115_0717, BN115_0882, BN115_1172, BN115_1382, ilvG (BN115_1386), BN115_1555, ilvB (BN115_2017), ilvG (BN115_2474), BN115_3494, ilvI (BN115_3559), BN115_4625; acetolactate synthase I/III small subunit: ilvH (BN115_3558).
2) (S)-2-Acetolactate <=> 3-Hydroxy-3-methyl-2-oxobutanoic acid (R05071, EC 1.1.1.86). Catalysed by ketol-acid reductoisomerase: ilvC (BN115_3557).
3) 3-Hydroxy-3-methyl-2-oxobutanoic acid => (R)-2,3-Dihydroxy-3-methylbutanoate. (R)-2,3-Dihydroxy-3-methylbutanoate + NADP+ <=> 3-Hydroxy-3-methyl-2-oxobutanoic acid + NADPH + H+ (R04440, EC 1.1.1.86). Catalysed by ketol-acid reductoisomerase: ilvC.
- Alternative to steps 2-3: (S)-2-Acetolactate => (R)-2,3-Dihydroxy-3-methylbutanoate. (R)-2,3-Dihydroxy-3-methylbutanoate + NADP+ <=> (S)-2-Acetolactate + NADPH + H+ (R04439, EC 1.1.1.86). Catalysed by ketol-acid reductoisomerase: ilvC.
4) (R)-2,3-Dihydroxy-3-methylbutanoate => 3-Methyl-2-oxobutanoic acid. (R)-2,3-Dihydroxy-3-methylbutanoate <=> 3-Methyl-2-oxobutanoic acid + H2O (R04441, EC 4.2.1.9). Catalysed by dihydroxy-acid dehydratase: ilvD (BN115_0416), ilvD (BN115_2668), ilvD (BN115_3898).
5) 3-Methyl-2-oxobutanoic acid <=> L-Valine. L-Valine + 2-Oxoglutarate <=> 3-Methyl-2-oxobutanoic acid + L-Glutamate (R01214, EC 2.6.1.42). Catalysed by branched-chain amino acid aminotransferase: BN115_3464, ilvE (BN115_3675).
6) New starting compound: 2-Oxobutanoate => (S)-2-Aceto-2-hydroxybutanoate. Pyruvate + 2-Oxobutanoate <=> (S)-2-Aceto-2-hydroxybutanoate + CO2 (R08648, EC 2.2.1.6). Catalysed by acetolactate synthase I/II/III large subunit: BN115_0323, ilvB, BN115_0717, BN115_0882, BN115_1172, BN115_1382, ilvG, BN115_1555, BN115_3494, ilvI, BN115_4625; acetolactate synthase I/III small subunit: ilvH.
7) (S)-2-Aceto-2-hydroxybutanoate <=> (R)-3-Hydroxy-3-methyl-2-oxopentanoate (R05069, EC 1.1.1.86). Catalysed by ketol-acid reductoisomerase: ilvC.
8) (R)-3-Hydroxy-3-methyl-2-oxopentanoate => (R)-2,3-Dihydroxy-3-methylpentanoate. (R)-2,3-Dihydroxy-3-methylpentanoate + NADP+ <=> (R)-3-Hydroxy-3-methyl-2-oxopentanoate + NADPH + H+ (R05068, EC 1.1.1.86). Catalysed by ketol-acid reductoisomerase: ilvC.
9) (R)-2,3-Dihydroxy-3-methylpentanoate => (S)-3-Methyl-2-oxopentanoic acid. (R)-2,3-Dihydroxy-3-methylpentanoate <=> (S)-3-Methyl-2-oxopentanoic acid + H2O (R05070, EC 4.2.1.9). Catalysed by dihydroxy-acid dehydratase: ilvD.
10) (S)-3-Methyl-2-oxopentanoic acid <=> L-Isoleucine. L-Isoleucine + 2-Oxoglutarate <=> (S)-3-Methyl-2-oxopentanoic acid + L-Glutamate (R02199, EC 2.6.1.42). Catalysed by branched-chain amino acid aminotransferase: BN115_3464, ilvE.

## Reaction sequence 2
1) Oxaloacetate + Acetyl-CoA => Citrate. Citrate + CoA <=> Acetyl-CoA + H2O + Oxaloacetate (R00351, EC 2.3.3.1, 2.3.3.5). Catalysed by citrate synthase: BN115_2322, gltA (BN115_3348); 2-methylcitrate synthase: prpC (BN115_3357).
2) Citrate => Isocitrate. Citrate <=> cis-Aconitate + H2O (R01325, EC 4.2.1.3). Catalysed by aconitate hydratase: acnA (BN115_1299), acnA (BN115_1746); aconitate hydratase 2 / 2-methylisocitrate dehydratase: acnB (BN115_1752). Then: Isocitrate <=> cis-Aconitate + H2O (R01900, EC 4.2.1.3). Catalysed by aconitate hydratase: acnA; aconitate hydratase 2 / 2-methylisocitrate dehydratase: acnB. Alternatively: Citrate <=> Isocitrate (R01324, EC 4.2.1.3). Catalysed by aconitate hydratase: acnA; aconitate hydratase 2 / 2-methylisocitrate dehydratase: acnB.
3) Isocitrate => 2-Oxoglutarate. Isocitrate + NADP+ <=> Oxalosuccinate + NADPH + H+ (R01899, EC 1.1.1.42). Catalysed by isocitrate dehydrogenase: icdA (BN115_3600). Then: Oxalosuccinate <=> 2-Oxoglutarate + CO2 (R00268, EC 1.1.1.42). Catalysed by isocitrate dehydrogenase: icdA. Alternatively: Isocitrate + NADP+ <=> 2-Oxoglutarate + CO2 + NADPH + H+ (R00267, EC 1.1.1.42). Catalysed by isocitrate dehydrogenase: icdA.

## Reaction sequence 3
1) L-Glutamate => N-Acetyl-L-glutamate. Acetyl-CoA + L-Glutamate <=> CoA + N-Acetyl-L-glutamate (R00259, EC 2.3.1.1). Catalysed by glutamate N-acetyltransferase / amino-acid N-acetyltransferase: argJ (BN115_4102); amino-acid N-acetyltransferase: argA (BN115_3191); N-acetylglutamate synthase: BN115_0004.
2) N-Acetyl-L-glutamate => N-Acetyl-L-glutamate 5-phosphate. ATP + N-Acetyl-L-glutamate <=> ADP + N-Acetyl-L-glutamate 5-phosphate (R02649, EC 2.7.2.8). Catalysed by acetylglutamate kinase: argB (BN115_4197).
3) N-Acetyl-L-glutamate 5-phosphate => N-Acetyl-L-glutamate 5-semialdehyde. N-Acetyl-L-glutamate 5-semialdehyde + Orthophosphate + NADP+ <=> N-Acetyl-L-glutamate 5-phosphate + NADPH + H+ (R03443, EC 1.2.1.38). Catalysed by N-acetyl-gamma-glutamyl-phosphate reductase: argC (BN115_4031).
4) N-Acetyl-L-glutamate 5-semialdehyde => N-Acetylornithine. N-Acetylornithine + 2-Oxoglutarate <=> N-Acetyl-L-glutamate 5-semialdehyde + L-Glutamate (R02283, EC 2.6.1.11). Catalysed by acetylornithine/N-succinyldiaminopimelate aminotransferase: argD (BN115_3047), argM (BN115_4608).
5) N-Acetylornithine => L-Ornithine. N-Acetylornithine + H2O <=> Acetate + L-Ornithine (R00669, EC 3.5.1.16). Catalysed by acetylornithine deacetylase: BN115_3447, BN115_4468. Alternatively: N-Acetylornithine + L-Glutamate <=> L-Ornithine + N-Acetyl-L-glutamate (R02282, EC 2.3.1.35). Catalysed by glutamate N-acetyltransferase / amino-acid N-acetyltransferase: argJ.

## Reaction sequence 4
1) 3-Methyl-2-oxobutanoic acid + Acetyl-CoA => alpha-Isopropylmalate. alpha-Isopropylmalate + CoA <=> Acetyl-CoA + 3-Methyl-2-oxobutanoic acid + H2O (R01213, EC 2.3.3.13). Catalysed by 2-isopropylmalate synthase: leuA (BN115_0414), leuA (BN115_4581).
2) alpha-Isopropylmalate => (2R,3S)-3-Isopropylmalate. alpha-Isopropylmalate <=> 2-Isopropylmaleate + H2O (R03968, EC 4.2.1.33). Catalysed by 3-isopropylmalate/(R)-2-methylmalate dehydratase large subunit: BN115_0539, leuC (BN115_0971), leuC (BN115_2327), leuC (BN115_2906), BN115_3774; 3-isopropylmalate/(R)-2-methylmalate dehydratase small subunit: BN115_0538, leuD (BN115_0970), leuD (BN115_2326), leuD (BN115_2905), BN115_3775. Then: (2R,3S)-3-Isopropylmalate <=> 2-Isopropylmaleate + H2O (R04001, EC 4.2.1.33). Catalysed by 3-isopropylmalate/(R)-2-methylmalate dehydratase large subunit: BN115_0539, leuC, BN115_3774; 3-isopropylmalate/(R)-2-methylmalate dehydratase small subunit: BN115_0538, leuD, BN115_3775.
3) (2R,3S)-3-Isopropylmalate => 4-Methyl-2-oxopentanoate. (2R,3S)-3-Isopropylmalate + NAD+ <=> (2S)-2-Isopropyl-3-oxosuccinate + NADH + H+ (R04426, EC 1.1.1.85). Catalysed by 3-isopropylmalate dehydrogenase: leuB (BN115_0969), leuB (BN115_2904). Then: 4-Methyl-2-oxopentanoate + CO2 <=> (2S)-2-Isopropyl-3-oxosuccinate (R01652). Non-enzymatic.

## Reaction sequence 5
1) L-Aspartate => 4-Phospho-L-aspartate. ATP + L-Aspartate <=> ADP + 4-Phospho-L-aspartate (R00480, EC 2.7.2.4). Catalysed by aspartate kinase: ask (BN115_1641).
2) 4-Phospho-L-aspartate => L-Aspartate 4-semialdehyde. L-Aspartate 4-semialdehyde + Orthophosphate + NADP+ <=> 4-Phospho-L-aspartate + NADPH + H+ (R02291, EC 1.2.1.11). Catalysed by aspartate-semialdehyde dehydrogenase: asd (BN115_2903).
3) L-Aspartate 4-semialdehyde => L-2,4-Diaminobutanoate. L-Glutamate + L-Aspartate 4-semialdehyde <=> 2-Oxoglutarate + L-2,4-Diaminobutanoate (R06977, EC 2.6.1.76). Catalysed by diaminobutyrate-2-oxoglutarate transaminase: ectB (BN115_1932).
4) L-2,4-Diaminobutanoate => N(gamma)-Acetyldiaminobutyrate. L-2,4-Diaminobutanoate + Acetyl-CoA <=> N(gamma)-Acetyldiaminobutyrate + CoA (R06978, EC 2.3.1.178). Catalysed by L-2,4-diaminobutyric acid acetyltransferase: ectA (BN115_1931).
5) N(gamma)-Acetyldiaminobutyrate => Ectoine. N(gamma)-Acetyldiaminobutyrate <=> H2O + Ectoine (R06979, EC 4.2.1.108). Catalysed by L-ectoine synthase: ectC (BN115_1933).

## Reaction sequence 6 (genes listed for only part of it)
1) Pyruvate => (R)-2-Methylmalate. Reaction R07399. No gene is listed for this step.
2) (R)-2-Methylmalate => 2-Methylmaleate. (R)-2-Methylmalate <=> 2-Methylmaleate + H2O (R03896, EC 4.2.1.35). Catalysed by 3-isopropylmalate/(R)-2-methylmalate dehydratase large subunit: BN115_0539, leuC, BN115_3774; 3-isopropylmalate/(R)-2-methylmalate dehydratase small subunit: BN115_0538, leuD, BN115_3775.
3) 2-Methylmaleate => D-erythro-3-Methylmalate. 2-Methylmaleate + H2O <=> D-erythro-3-Methylmalate (R03898, EC 4.2.1.35). Catalysed by 3-isopropylmalate/(R)-2-methylmalate dehydratase large subunit: BN115_0539, leuC, BN115_3774; 3-isopropylmalate/(R)-2-methylmalate dehydratase small subunit: BN115_0538, leuD, BN115_3775.
4) D-erythro-3-Methylmalate => 2-Oxobutanoate. 2-Oxobutanoate + CO2 + NADH + H+ <=> D-erythro-3-Methylmalate + NAD+ (R00994, EC 1.1.1.85). Catalysed by 3-isopropylmalate dehydrogenase: leuB.

## Further reactions
- Links 2-Oxoglutarate + L-Phenylalanine and L-Glutamate + Phenylpyruvate. L-Phenylalanine + 2-Oxoglutarate <=> Phenylpyruvate + L-Glutamate (R00694, EC 2.6.1.1). Catalysed by aspartate aminotransferase: aatB (BN115_0661), aatB (BN115_0995), aspC (BN115_1845), BN115_3293, aatA (BN115_4399).
- Links 2-Oxoglutarate + L-Tyrosine and L-Glutamate + 3-(4-Hydroxyphenyl)pyruvate. L-Tyrosine + 2-Oxoglutarate <=> 3-(4-Hydroxyphenyl)pyruvate + L-Glutamate (R00734, EC 2.6.1.1). Catalysed by aspartate aminotransferase: aatB, aspC, BN115_3293, aatA.
- 2-Oxoglutarate => Succinyl-CoA. 2-Oxoglutarate + CoA + NAD+ <=> Succinyl-CoA + CO2 + NADH + H+ (R08549, EC 1.2.1.105). Catalysed by 2-oxoglutarate dehydrogenase E1 component: odhA (BN115_3340); dihydrolipoyl dehydrogenase: BN115_2138, lpdA (BN115_2584), odhL (BN115_3338), lpdA (BN115_4370); 2-oxoglutarate dehydrogenase E2 component (dihydrolipoamide succinyltransferase): odhB (BN115_3339).
- 2-Oxoadipate => Glutaryl-CoA. 2-Oxoadipate + CoA + NAD+ <=> Glutaryl-CoA + CO2 + NADH + H+ (R01933, EC 1.2.1.-). Catalysed by dihydrolipoyl dehydrogenase: BN115_2138, lpdA, odhL; 2-oxoglutarate dehydrogenase E2 component (dihydrolipoamide succinyltransferase): odhB.
- 2-Oxoadipate <=> L-2-Aminoadipate. L-2-Aminoadipate + 2-Oxoglutarate <=> 2-Oxoadipate + L-Glutamate (R01939, EC 2.6.1.39). Catalysed by 2-aminoadipate transaminase: BN115_0098, BN115_0225.
- Pyruvate => Acetyl-CoA. Pyruvate + CoA + NAD+ <=> Acetyl-CoA + CO2 + NADH + H+ (R00209, EC 1.2.1.104). Catalysed by pyruvate dehydrogenase E1 component: aceE (BN115_2586), aceE (BN115_3343); dihydrolipoyl dehydrogenase: BN115_2138, lpdA, odhL; pyruvate dehydrogenase E2 component (dihydrolipoyllysine-residue acetyltransferase): aceF (BN115_2585), BN115_4378.
- 3-Methyl-2-oxobutanoic acid => 2-Methylpropanoyl-CoA. 3-Methyl-2-oxobutanoic acid + CoA + NAD+ <=> 2-Methylpropanoyl-CoA + CO2 + NADH + H+ (R01210, EC 1.2.1.25). Catalysed by dihydrolipoyl dehydrogenase: BN115_2138, lpdA, odhL.
- 2-Oxobutanoate <=> (S)-2-Aminobutanoate. (S)-2-Aminobutanoate + 2-Oxoglutarate <=> 2-Oxobutanoate + L-Glutamate (R10991, EC 2.6.1.42). Catalysed by branched-chain amino acid aminotransferase: BN115_3464, ilvE.
- (S)-3-Methyl-2-oxopentanoic acid => (S)-2-Methylbutanoyl-CoA. (S)-3-Methyl-2-oxopentanoic acid + CoA + NAD+ <=> (S)-2-Methylbutanoyl-CoA + CO2 + NADH + H+ (R03171, EC 1.2.1.25). Catalysed by dihydrolipoyl dehydrogenase: BN115_2138, lpdA, odhL.
- Oxaloacetate <=> L-Aspartate. L-Aspartate + 2-Oxoglutarate <=> Oxaloacetate + L-Glutamate (R00355, EC 2.6.1.1). Catalysed by aspartate aminotransferase: aatB, aspC, BN115_3293, aatA.
- alpha-Isopropylmalate => (2R,3S)-3-Isopropylmalate. (2R,3S)-3-Isopropylmalate <=> alpha-Isopropylmalate (R10170, EC 4.2.1.33). Catalysed by 3-isopropylmalate/(R)-2-methylmalate dehydratase large subunit: BN115_0539, leuC, BN115_3774; 3-isopropylmalate/(R)-2-methylmalate dehydratase small subunit: BN115_0538, leuD, BN115_3775.
- (2R,3S)-3-Isopropylmalate => 4-Methyl-2-oxopentanoate. (2R,3S)-3-Isopropylmalate + NAD+ <=> 4-Methyl-2-oxopentanoate + CO2 + NADH + H+ (R10052, EC 1.1.1.85). Catalysed by 3-isopropylmalate dehydrogenase: leuB.
- 4-Methyl-2-oxopentanoate <=> L-Leucine. L-Leucine + 2-Oxoglutarate <=> 4-Methyl-2-oxopentanoate + L-Glutamate (R01090, EC 2.6.1.42). Catalysed by branched-chain amino acid aminotransferase: BN115_3464, ilvE.
- 4-Methyl-2-oxopentanoate => 3-Methylbutanoyl-CoA. 4-Methyl-2-oxopentanoate + CoA + NAD+ <=> 3-Methylbutanoyl-CoA + CO2 + NADH + H+ (R01651, EC 1.2.1.25). Catalysed by dihydrolipoyl dehydrogenase: BN115_2138, lpdA, odhL.
- L-Alanine <=> Pyruvate. L-Alanine + Glyoxylate <=> Pyruvate + Glycine (R00369, EC 2.6.1.44, 2.6.1.-). Catalysed by alanine-glyoxylate transaminase / serine-glyoxylate transaminase / serine-pyruvate transaminase: BN115_4352; 2-aminoadipate transaminase: BN115_0098, BN115_0225.
- 2-(2'-Methylthio)ethylmalic acid <=> 3-(2'-Methylthio)ethylmalic acid (R08620, EC 4.2.1.170). Catalysed by 3-isopropylmalate/(R)-2-methylmalate dehydratase large subunit: BN115_0539, leuC, BN115_3774.
- Links 2-Oxo-5-methylthiopentanoic acid and Homomethionine. 2-Oxo-5-methylthiopentanoic acid + L-Amino acid <=> Homomethionine + 2-Oxo acid (R08622, EC 2.6.1.-). Catalysed by branched-chain amino acid aminotransferase: BN115_3464, ilvE.
- 2-(3'-Methylthio)propylmalic acid <=> 3-(3'-Methylthio)propylmalic acid (R08624, EC 4.2.1.170). Catalysed by 3-isopropylmalate/(R)-2-methylmalate dehydratase large subunit: BN115_0539, leuC, BN115_3774.
- Links 2-Oxo-6-methylthiohexanoic acid and Dihomomethionine. 2-Oxo-6-methylthiohexanoic acid + L-Amino acid <=> Dihomomethionine + 2-Oxo acid (R08626, EC 2.6.1.-). Catalysed by branched-chain amino acid aminotransferase: BN115_3464, ilvE.
- 2-(4'-Methylthio)butylmalic acid <=> 3-(4'-Methylthio)butylmalic acid (R08628, EC 4.2.1.170). Catalysed by 3-isopropylmalate/(R)-2-methylmalate dehydratase large subunit: BN115_0539, leuC, BN115_3774.
- 2-(5'-Methylthio)pentylmalic acid <=> 3-(5'-Methylthio)pentylmalic acid (R08634, EC 4.2.1.170). Catalysed by 3-isopropylmalate/(R)-2-methylmalate dehydratase large subunit: BN115_0539, leuC, BN115_3774.
- 2-(6'-Methylthio)hexylmalic acid <=> 3-(6'-Methylthio)hexylmalic acid (R08641, EC 4.2.1.170). Catalysed by 3-isopropylmalate/(R)-2-methylmalate dehydratase large subunit: BN115_0539, leuC, BN115_3774.
- 2-(7'-Methylthio)heptylmalic acid <=> 3-(7'-Methylthio)heptylmalic acid (R08645, EC 4.2.1.170). Catalysed by 3-isopropylmalate/(R)-2-methylmalate dehydratase large subunit: BN115_0539, leuC, BN115_3774.

Name of this pathway: 2-Oxocarboxylic acid metabolism - Bordetella bronchiseptica MO149
KEGG pathway bbm01210
Class: Pathway map

2-Oxocarboxylic acids, also called 2-oxo acids and alpha-keto acids, are the most elementary set of metabolites that includes pyruvate (2-oxopropanoate), 2-oxobutanoate, oxaloacetate (2-oxosuccinate) and 2-oxoglutarate. This diagram illustrates the architecture of chain extension and modification reaction modules for 2-oxocarboxylic acids. The chain extension module RM001 is a tricarboxylic pathway where acetyl-CoA derived carbon is used to extend the chain length by one. The chain modification modules RM002 (including RM032) and RM033, together with a reductive amination step (RC00006 or RC00036), generate basic and branched-chain amino acids, respectively. The modification module RM030 is used in the biosynthesis of glucosinolates, a class of plant secondary metabolites, for conversion to oxime followed by addition of thio-glucose moiety. Furthermore, the chain extension from 2-oxoadipate to 2-oxosuberate is followed by coenzyme B biosynthesis in methonogenic archaea.

## Modules complete in this genome
- Valine/isoleucine biosynthesis, pyruvate => valine / 2-oxobutanoate => isoleucine (M00019)
- Ornithine biosynthesis, glutamate => ornithine (M00028)
- Ectoine biosynthesis, aspartate => ectoine (M00033)
- Citrate cycle, first carbon oxidation, oxaloacetate => 2-oxoglutarate (M00010)
- Citrate cycle, second carbon oxidation, 2-oxoglutarate => oxaloacetate (M00011)
- Leucine biosynthesis, 2-oxoisovalerate => 2-oxoisocaproate (M00432)
- Pyruvate oxidation, pyruvate => acetyl-CoA (M00307)
